Sphingolipid metabolism in Homo sapiens
Subsystem of reconB (resendislab/Modeling_Heterogeneity_Cancer_Metabolism_MICOM), a genome-scale metabolic model of Homo sapiens. It holds 7 reactions and 7 genes.

reaction | equation | compartment | EC | gene rule | PMID
serine C-palmitoyltransferase | H+ + L-serine + palmitoyl-CoA(4-) -> CO2 + 3-dehydrosphinganinium(1+) + coenzyme A(4-) | cytoplasm | 2.3.1.50 | SPTLC1 [HGNC:11277] and SPTLC2 [HGNC:11278] and SPTLC3 [HGNC:16253] | -
3-Dehydrosphinganine reductase | H+ + NADPH(4-) + 3-dehydrosphinganinium(1+) -> NADP(3-) + sphinganine(1+) | cytoplasm | 1.1.1.102 | KDSR [HGNC:4021] | -
dihydroceramide desaturase | NADP(3-) + dihydroceramide -> H+ + NADPH(4-) + N-acylsphingosine | cytoplasm | - | DEGS1 [HGNC:13709] or DEGS1 [HGNC:13709] or DEGS2 [HGNC:20113] | 9188692
Sphingomyelin synthase (homo sapiens) | phosphatidylcholine + N-acylsphingosine + H+ -> diglyceride + sphingomyelin d18:1(1+) | cytoplasm | - | SGMS1 [HGNC:29799] | 14685263
sphingomyelin deacylase | H2O + sphingomyelin d18:1(1+) -> fatty acid anion + sphingosylphosphocholine acid + H+ | cytoplasm | - | - | 12069827
dihydrosphingosine N-acyltransferase | sphinganine(1+) + fatty acyl-CoA -> 5 H+ + coenzyme A(4-) + dihydroceramide | cytoplasm | - | - | -
dihydroceramide desaturase | dihydroceramide + FAD -> N-acylsphingosine + FADH2(2-) | cytoplasm | - | DEGS1 [HGNC:13709] or DEGS1 [HGNC:13709] or DEGS2 [HGNC:20113] | 9188692

Genes: KDSR, DEGS1, DEGS2, SPTLC1, SPTLC2, SPTLC3, SGMS1